One subsystem of Path2Models BMID000000140206, a genome-scale metabolic model of Cytophaga hutchinsonii (strain ATCC 33406 / NCIMB 9469): 2 reactions and 2 genes.
The model assigns no subsystems; reactions are grouped by the KEGG pathway of their KEGG reaction, so a group may be only a fragment of its pathway. Arrows are two-way because the pipeline did not curate directions.

reaction | equation | compartment | EC | gene rule | PMID
Phosphonoacetate phosphonohydrolase | H2O + hydrogen phosphonatoacetate(2-) ⇌ H(+) + acetate + phosphate | intracellular | 3.11.1.2 | CHU_1339 | -
alpha-D-Ribose-1,2-cyclic-phosphate-5-phosphate + H2O <=> D-Ribose 1,5-bisphosphate | kegg_C20440 + H2O ⇌ alpha-D-ribose 1,5-bisphosphate | intracellular | 3.1.4.55 | CHU_2787 | -

Subsystem: Phosphonate and phosphinate metabolism